Cardiolipin Biosynthesis CL(a-13:0/a-13:0/i-17:0/i-16:0)[rac] (SMP0408069)

Organism: Mus musculus
Category: Metabolite Pathway / Metabolic

Summary
Cardiolipin (CL) is an important component of the inner mitochondrial membrane where it constitutes about 20% of the total lipid composition. It is essential for the optimal function of numerous enzymes that are involved in mitochondrial energy metabolism (Wikipedia). Cardiolipin biosynthesis occurs mainly in the mitochondria, but there also exists an alternative synthesis route for CDP-diacylglycerol that takes place in the endoplasmic reticulum. This second route may supplement this pathway. All membrane-localized enzymes are coloured dark green in the image. First, dihydroxyacetone phosphate (or glycerone phosphate) from glycolysis is used by the cytosolic enzyme glycerol-3-phosphate dehydrogenase [NAD(+)] to synthesize sn-glycerol 3-phosphate. Second, the mitochondrial outer membrane enzyme glycerol-3-phosphate acyltransferase esterifies an acyl-group to the sn-1 position of sn-glycerol 3-phosphate to form 1-acyl-sn-glycerol 3-phosphate (lysophosphatidic acid or LPA). Third, the enzyme 1-acyl-sn-glycerol-3-phosphate acyltransferase converts LPA into phosphatidic acid (PA or 1,2-diacyl-sn-glycerol 3-phosphate) by esterifying an acyl-group to the sn-2 position of the glycerol backbone. PA is then transferred to the inner mitochondrial membrane to continue cardiolipin synthesis. Fourth, magnesium-dependent phosphatidate cytidylyltransferase catalyzes the conversion of PA into CDP-diacylglycerol. Fifth, CDP-diacylglycerol--glycerol-3-phosphate 3-phosphatidyltransferase synthesizes phosphatidylglycerophosphate (PGP). Sixth, phosphatidylglycerophosphatase and protein-tyrosine phosphatase dephosphorylates PGP to form phosphatidylglycerol (PG). Last, cardiolipin synthase catalyzes the synthesis of cardiolipin by transferring a phosphatidyl group from a second CDP-diacylglycerol to PG. It requires a divalent metal cation cofactor.

Proteins
Glycerol-3-phosphate dehydrogenase [NAD(+)], cytoplasmic (Gpd1, P13707); Glycerol-3-phosphate dehydrogenase [NAD(+)], cytoplasmic (Gpd1, Q5DTS5); 1-Acyl-sn-glycerol-3-phosphate acyltransferase epsilon (Agpat5, Q9D1E8); 1-acyl-sn-glycerol-3-phosphate acyltransferase epsilon (Agpat5, Q8CGN6); Phosphatidate cytidylyltransferase 2 (Cds2, Q99L43); Phosphatidate cytidylyltransferase 2 (Cds2, Q6NSU1); CDP-diacylglycerol--glycerol-3-phosphate 3-phosphatidyltransferase, mitochondrial (Pgs1, Q8BHF7); CDP-diacylglycerol--glycerol-3-phosphate 3-phosphatidyltransferase, mitochondrial (Pgs1, Q8R4R7); Phosphatidylglycerophosphatase and protein-tyrosine phosphatase 1 (Ptpmt1, Q66GT5); Phosphatidylglycerophosphatase and protein-tyrosine phosphatase 1 (Ptpmt1, Q9D622); Glycerol-3-phosphate acyltransferase; Cardiolipin synthase

Genes in the diagram
Gpam, Crls1

Metabolites
Anteisotridecanoyl-CoA; CDP-DG(a-13:0/a-13:0); CDP-DG(i-17:0/i-16:0); Coenzyme A; Cytidine monophosphate; Cytidine triphosphate; Dihydroxyacetone phosphate; Glycerol 3-phosphate; Hydrogen Ion; LysoPA(a-13:0/0:0); NAD; NADH; PA(a-13:0/a-13:0); PG(16:0/16:0); PGP(a-13:0/a-13:0); Phosphate; Pyrophosphate; Water

Reactions among these elements
1. Dihydroxyacetone phosphate + NADH => Glycerol 3-phosphate + NAD; catalysed by Glycerol-3-phosphate dehydrogenase [NAD(+)], cytoplasmic (Gpd1)
2. Anteisotridecanoyl-CoA + Glycerol 3-phosphate => Coenzyme A + LysoPA(a-13:0/0:0); catalysed by Glycerol-3-phosphate acyltransferase
3. LysoPA(a-13:0/0:0) + Anteisotridecanoyl-CoA => PA(a-13:0/a-13:0) + Coenzyme A; catalysed by 1-Acyl-sn-glycerol-3-phosphate acyltransferase epsilon
4. Cytidine triphosphate + PA(a-13:0/a-13:0) => Pyrophosphate + CDP-DG(a-13:0/a-13:0); catalysed by Phosphatidate cytidylyltransferase 2
5. CDP-DG(a-13:0/a-13:0) + Glycerol 3-phosphate => PGP(a-13:0/a-13:0) + Cytidine monophosphate; catalysed by CDP-diacylglycerol--glycerol-3-phosphate 3-phosphatidyltransferase, mitochondrial

References
PMID 3027100, PMID 3755721, PMID 3015943, PMID 1721057, PMID 16682971, PMID 16141072